One subsystem of 105841.48 (emmamglass/ProbioticsAndWomensHealth), a genome-scale metabolic model of Anaerostipes caccae: 11 reactions and 16 genes.
The model file names no subsystems; reactions are grouped by the subsystem or pathway that their identifiers have in BiGG, VMH, KEGG or MetaCyc, so a group may be only a fragment of its pathway.
Identifiers like cce:Ccel_3207 are KEGG genes, often of other species, which seem to stand in for this genome's matching genes.

1. Phosphatidylglycerol:Membrane-Derived-Oligosaccharide-D-Glucose Glycerophosphotransferase, EC 2.7.8.20
   Phosphatidylglycerol + Diglucosyl-diacylglycerol <-> Glycerophosphoglycoglycerolipid + 1,2-Diacyl-sn-glycerol  (cytosol)
   Genes: cce:Ccel_3207 or cthd:CDO33_09080 or plut:EI981_19540

2. Diacylglycerol Acylhydrolase, EC 3.1.1.3, 3.1.1.79
   H2O + 1,2-Diacyl-sn-glycerol <-> Glyceride + Carboxylic acid + H+  (cytosol)
   Genes: kak:Kalk_16465

3. Monoacylglycerol Acylhydrolase, EC 3.1.1.23, 3.1.1.79
   H2O + Glyceride <-> Carboxylic acid + H+ + Glycerol  (cytosol)
   Genes: sdo:SD1155_03255 or csq:CSCA_1673

4. ATP:glycerol 3-phosphotransferase, EC 2.7.1.30
   ATP + Glycerol <-> ADP + H+ + Glycerol-3-phosphate  (cytosol)
   Genes: acac:EYQ97_14275

5. Glycerol:Nad+ 2-Oxidoreductase, EC 1.1.1.6
   NAD + Glycerol <-> NADH + H+ + Glycerone  (cytosol)
   Genes: acac:EYQ97_16665 or acac:EYQ97_15455

6. ATP:1,2-diacylglycerol 3-phosphotransferase, EC 2.7.1.107
   ATP + 1,2-Diacyl-sn-glycerol <-> ADP + H+ + 1,2-diacyl-sn-glycerol 3-phosphate  (cytosol)
   Genes: acac:EYQ97_14005 or apr:Apre_0330 or bcoh:BC6307_19020

7. Acyl-Coa:1,2-Diacyl-Sn-Glycerol O-Acyltransferase, EC 2.3.1.20
   CoA + Triglyceride <-> Acyl-CoA + 1,2-Diacyl-sn-glycerol  (cytosol)
   Genes: blin:BLSMQ_1071

8. Triacylglycerol acylhydrolase, EC 3.1.1.3
   Triglyceride + H2O <-> 1,2-Diacyl-sn-glycerol + H+ + Fatty acid  (cytosol)
   Genes: kak:Kalk_16465

9. D-Glyceraldehyde:Nad+ Oxidoreductase, EC 1.2.1.3
   H2O + NAD + D-Glyceraldehyde -> NADH + 2 H+ + Glycerate  (cytosol)
   Genes: acac:EYQ97_08690

10. propane-1,3-diol:NAD+ 1-oxidoreductase, EC 1.1.1.202
   1,3-Propanediol + NAD <-> 3-Hydroxypropanal + NADH + H+  (cytosol)
   Genes: bce:BC2176

11. Digalactosyl-diacylglycerol galactohydrolase, EC 3.2.1.22
   2,3-Di-O-acyl-1-O-(6-O-alpha-D-galactosyl-beta-D-galactosyl)-D- glycerol + H2O <-> MGDG + alpha-D-Galactose  (cytosol)
   Genes: acac:EYQ97_10470

Genes: cce:Ccel_3207, cthd:CDO33_09080, plut:EI981_19540, kak:Kalk_16465, acac:EYQ97_14005, apr:Apre_0330, bcoh:BC6307_19020, acac:EYQ97_14275, acac:EYQ97_08690, sdo:SD1155_03255, csq:CSCA_1673, acac:EYQ97_16665, acac:EYQ97_15455, blin:BLSMQ_1071, bce:BC2176, acac:EYQ97_10470

Subsystem: Glycerolipid metabolism